Arginine biosynthesis in an organism or community that the file does not name
Subsystem of Model Exported from COBRA Toolbox (yms-xjtu/gsmmv1), a genome-scale metabolic model of an organism or community that the file does not name. It holds 3 reactions and 4 genes.

- NADP + Phosphate + 2-Acetamido-5-oxopentanoate ⇌ NADPH + H+ + n-acetylglutamyl-phosphate in the cytosol. N-acetyl-L-glutamate-5-semialdehyde:NADP+ 5-oxidoreductase (phosphrylating) (EC 1.2.1.38), encoded by TX73_RS12875. KEGG R03443.
- H2O + N-Acetylornithine ⇌ Acetate + Ornithine in the cytosol. N2-Acetyl-L-ornithine amidohydrolase (EC 3.5.1.16), encoded by TX73_RS12025 or TX73_RS15700. KEGG R00669.
- ATP + H2CO3 + Urea → ADP + Phosphate + H+ + Allophanate in the cytosol. Urea:carbon-dioxide ligase (ADP-forming) (EC 6.3.4.6), encoded by TX73_RS07210. KEGG R00774.